Pathway: Fatty acid metabolism - Ursus maritimus (polar bear) (part 2 of 2)
KEGG pathway umr01212
Organism: Ursus maritimus (polar bear) (Eukaryotes > Animals > Mammals > Carnivora)
Genes are placed on KEGG's reference pathway by orthology. The organism may not use every step.

beta-Oxidation (module M00087, complete in this genome)
Step 25: Butanoyl-CoA <=> Crotonoyl-CoA. Butanoyl-CoA + FAD <=> FADH2 + Crotonoyl-CoA (R01175, EC 1.3.3.6, 1.3.8.1, 1.3.8.7). Catalysed by acyl-CoA oxidase: ACOX1, ACOX3; butyryl-CoA dehydrogenase: ACADS; acyl-CoA dehydrogenase: ACADM; short-chain 2-methylacyl-CoA dehydrogenase: ACADSB.
Step 26: Crotonoyl-CoA <=> (S)-3-Hydroxybutanoyl-CoA. (S)-3-Hydroxybutanoyl-CoA <=> Crotonoyl-CoA + H2O (R03026, EC 4.2.1.17). Catalysed by enoyl-CoA hydratase: ECHS1; enoyl-CoA hydratase / 3-hydroxyacyl-CoA dehydrogenase / 3,2-trans-enoyl-CoA isomerase: EHHADH; enoyl-CoA hydratase / long-chain 3-hydroxyacyl-CoA dehydrogenase: HADHA.
Step 27: (S)-3-Hydroxybutanoyl-CoA <=> Acetoacetyl-CoA. (S)-3-Hydroxybutanoyl-CoA + NAD+ <=> Acetoacetyl-CoA + NADH + H+ (R01975, EC 1.1.1.35). Catalysed by 3-hydroxyacyl-CoA dehydrogenase: HADH; enoyl-CoA hydratase / 3-hydroxyacyl-CoA dehydrogenase / 3,2-trans-enoyl-CoA isomerase: EHHADH.
Step 28: Acetoacetyl-CoA <=> Acetyl-CoA. 2 Acetyl-CoA <=> CoA + Acetoacetyl-CoA (R00238, EC 2.3.1.16, 2.3.1.9). Catalysed by acetyl-CoA C-acetyltransferase: ACAT2, ACAT1; acetyl-CoA acyltransferase 2: ACAA2; acetyl-CoA acyltransferase: HADHB; acetyl-CoA acyltransferase 1: ACAA1.

Fatty acid elongation in mitochondria (module M00085, complete in this genome)
Step 1: Acyl-CoA + Acetyl-CoA => 3-Oxoacyl-CoA. Acyl-CoA + Acetyl-CoA <=> CoA + 3-Oxoacyl-CoA (R00391, EC 2.3.1.16). Catalysed by acetyl-CoA acyltransferase 2: ACAA2; acetyl-CoA acyltransferase: HADHB.
Step 2: 3-Oxoacyl-CoA => (3S)-3-Hydroxyacyl-CoA. (3S)-3-Hydroxyacyl-CoA + NAD+ <=> 3-Oxoacyl-CoA + NADH + H+ (R01778, EC 1.1.1.211, 1.1.1.35). Catalysed by 3-hydroxyacyl-CoA dehydrogenase: HADH; enoyl-CoA hydratase / long-chain 3-hydroxyacyl-CoA dehydrogenase: HADHA.
Step 3: (3S)-3-Hydroxyacyl-CoA => trans-2,3-Dehydroacyl-CoA. (3S)-3-Hydroxyacyl-CoA <=> trans-2,3-Dehydroacyl-CoA + H2O (R02685, EC 4.2.1.17). Catalysed by enoyl-CoA hydratase: ECHS1; enoyl-CoA hydratase / long-chain 3-hydroxyacyl-CoA dehydrogenase: HADHA.
Step 4: trans-2,3-Dehydroacyl-CoA => Acyl-CoA. Acyl-CoA + NADP+ <=> trans-2,3-Dehydroacyl-CoA + NADPH + H+ (R07162, EC 1.3.1.38). Catalysed by mitochondrial enoyl-[acyl-carrier protein] reductase / trans-2-enoyl-CoA reductase: MECR.
Step 5: From the substrate of step 1: Butanoyl-CoA + Acetyl-CoA <=> 3-Oxohexanoyl-CoA. Reaction R01177 (ACAT2, ACAT1, ACAA2, HADHB, ACAA1), as in step 24 of module M00087.
Step 6: 3-Oxohexanoyl-CoA <=> (S)-Hydroxyhexanoyl-CoA. Reaction R04748 (HADH, EHHADH, HADHA), as in step 23 of module M00087.
Step 7: (S)-Hydroxyhexanoyl-CoA <=> trans-Hex-2-enoyl-CoA. Reaction R04749 (ECHS1, EHHADH, HADHA), as in step 22 of module M00087.
Step 8: trans-Hex-2-enoyl-CoA => Hexanoyl-CoA. trans-Hex-2-enoyl-CoA + NADPH + H+ <=> Hexanoyl-CoA + NADP+ (R06985, EC 1.3.1.38). Catalysed by mitochondrial enoyl-[acyl-carrier protein] reductase / trans-2-enoyl-CoA reductase: MECR.
Step 9: Hexanoyl-CoA + Acetyl-CoA <=> 3-Oxooctanoyl-CoA. Reaction R04747 (ACAA2, HADHB, ACAA1), as in step 20 of module M00087.
Step 10: 3-Oxooctanoyl-CoA <=> (S)-3-Hydroxyoctanoyl-CoA. Reaction R04745 (HADH, EHHADH, HADHA), as in step 19 of module M00087.
Step 11: (S)-3-Hydroxyoctanoyl-CoA <=> trans-Oct-2-enoyl-CoA. Reaction R04746 (ECHS1, EHHADH, HADHA), as in step 18 of module M00087.
Step 12: trans-Oct-2-enoyl-CoA => Octanoyl-CoA. Octanoyl-CoA + NADP+ <=> trans-Oct-2-enoyl-CoA + NADPH + H+ (R03776, EC 1.3.1.38). Catalysed by mitochondrial enoyl-[acyl-carrier protein] reductase / trans-2-enoyl-CoA reductase: MECR.
Step 13: Octanoyl-CoA + Acetyl-CoA <=> 3-Oxodecanoyl-CoA. Reaction R03778 (ACAA2, HADHB, ACAA1), as in step 16 of module M00087.
Step 14: 3-Oxodecanoyl-CoA <=> (S)-Hydroxydecanoyl-CoA. Reaction R04743 (HADH, EHHADH, HADHA), as in step 15 of module M00087.
Step 15: (S)-Hydroxydecanoyl-CoA <=> trans-Dec-2-enoyl-CoA. Reaction R04744 (ECHS1, EHHADH, HADHA), as in step 14 of module M00087.
Step 16: trans-Dec-2-enoyl-CoA => Decanoyl-CoA. Decanoyl-CoA + NADP+ <=> trans-Dec-2-enoyl-CoA + NADPH + H+ (R04753, EC 1.3.1.38). Catalysed by mitochondrial enoyl-[acyl-carrier protein] reductase / trans-2-enoyl-CoA reductase: MECR.
Step 17: Decanoyl-CoA + Acetyl-CoA <=> 3-Oxododecanoyl-CoA. Reaction R04742 (ACAA2, HADHB, ACAA1), as in step 12 of module M00087.
Step 18: 3-Oxododecanoyl-CoA <=> (S)-3-Hydroxydodecanoyl-CoA. Reaction R04741 (HADH, EHHADH, HADHA), as in step 11 of module M00087.
Step 19: (S)-3-Hydroxydodecanoyl-CoA <=> 2-trans-Dodecenoyl-CoA. Reaction R04170 (ECHS1, EHHADH, HADHA), as in step 10 of module M00087.
Step 20: 2-trans-Dodecenoyl-CoA => Lauroyl-CoA. Lauroyl-CoA + NADP+ <=> 2-trans-Dodecenoyl-CoA + NADPH + H+ (R03856, EC 1.3.1.38). Catalysed by mitochondrial enoyl-[acyl-carrier protein] reductase / trans-2-enoyl-CoA reductase: MECR.
Step 21: Lauroyl-CoA + Acetyl-CoA <=> 3-Oxotetradecanoyl-CoA. Reaction R03858 (ACAA2, HADHB, ACAA1), as in step 8 of module M00087.
Step 22: 3-Oxotetradecanoyl-CoA <=> (S)-3-Hydroxytetradecanoyl-CoA. Reaction R04739 (HADH, EHHADH, HADHA), as in step 7 of module M00087.
Step 23: (S)-3-Hydroxytetradecanoyl-CoA <=> trans-Tetradec-2-enoyl-CoA. Reaction R04740 (ECHS1, EHHADH, HADHA), as in step 6 of module M00087.
Step 24: trans-Tetradec-2-enoyl-CoA => Tetradecanoyl-CoA. Tetradecanoyl-CoA + NADP+ <=> trans-Tetradec-2-enoyl-CoA + NADPH + H+ (R03989, EC 1.3.1.38). Catalysed by mitochondrial enoyl-[acyl-carrier protein] reductase / trans-2-enoyl-CoA reductase: MECR.
Step 25: Tetradecanoyl-CoA + Acetyl-CoA <=> 3-Oxopalmitoyl-CoA. Reaction R03991 (ACAA2, HADHB, ACAA1), as in step 4 of module M00087.
Step 26: 3-Oxopalmitoyl-CoA <=> (S)-3-Hydroxyhexadecanoyl-CoA. Reaction R04737 (HADH, EHHADH, HADHA), as in step 3 of module M00087.
Step 27: (S)-3-Hydroxyhexadecanoyl-CoA <=> trans-Hexadec-2-enoyl-CoA. Reaction R04738 (ECHS1, EHHADH, HADHA), as in step 2 of module M00087.
Step 28: trans-Hexadec-2-enoyl-CoA => Palmitoyl-CoA. Palmitoyl-CoA + NADP+ <=> trans-Hexadec-2-enoyl-CoA + NADPH + H+ (R01278, EC 1.3.1.38). Catalysed by mitochondrial enoyl-[acyl-carrier protein] reductase / trans-2-enoyl-CoA reductase: MECR.

beta-Oxidation, peroxisome, VLCFA (module M00861, complete in this genome)
Step 1: (6Z,9Z,12Z,15Z,18Z,21Z)-Tetracosahexaenoyl-CoA => (2E,6Z,9Z,12Z,15Z,18Z,21Z)-Tetracosaheptaenoyl-CoA. (6Z,9Z,12Z,15Z,18Z,21Z)-Tetracosahexaenoyl-CoA + Oxygen <=> (2E,6Z,9Z,12Z,15Z,18Z,21Z)-Tetracosaheptaenoyl-CoA + Hydrogen peroxide (R07934, EC 1.3.3.6). Catalysed by acyl-CoA oxidase: ACOX1, ACOX3.
Step 2: (2E,6Z,9Z,12Z,15Z,18Z,21Z)-Tetracosaheptaenoyl-CoA => (3R,6Z,9Z,12Z,15Z,18Z,21Z)-3-Hydroxytetracosahexaenoyl-CoA. (3R,6Z,9Z,12Z,15Z,18Z,21Z)-3-Hydroxytetracosahexaenoyl-CoA <=> (2E,6Z,9Z,12Z,15Z,18Z,21Z)-Tetracosaheptaenoyl-CoA + H2O (R07935, EC 4.2.1.119). Catalysed by (3R)-3-hydroxyacyl-CoA dehydrogenase / 3a,7a,12a-trihydroxy-5b-cholest-24-enoyl-CoA hydratase / enoyl-CoA hydratase 2: HSD17B4 (103670554).
Step 3: (3R,6Z,9Z,12Z,15Z,18Z,21Z)-3-Hydroxytetracosahexaenoyl-CoA => (6Z,9Z,12Z,15Z,18Z,21Z)-3-Oxotetracosahexaenoyl-CoA. (3R,6Z,9Z,12Z,15Z,18Z,21Z)-3-Hydroxytetracosahexaenoyl-CoA + NAD+ <=> (6Z,9Z,12Z,15Z,18Z,21Z)-3-Oxotetracosahexaenoyl-CoA + NADH + H+ (R07936, EC 1.1.1.-). Catalysed by (3R)-3-hydroxyacyl-CoA dehydrogenase / 3a,7a,12a-trihydroxy-5b-cholest-24-enoyl-CoA hydratase / enoyl-CoA hydratase 2: HSD17B4.
Step 4: (6Z,9Z,12Z,15Z,18Z,21Z)-3-Oxotetracosahexaenoyl-CoA => (4Z,7Z,10Z,13Z,16Z,19Z)-Docosahexaenoyl-CoA. (4Z,7Z,10Z,13Z,16Z,19Z)-Docosahexaenoyl-CoA + Acetyl-CoA <=> CoA + (6Z,9Z,12Z,15Z,18Z,21Z)-3-Oxotetracosahexaenoyl-CoA (R07937, EC 2.3.1.16, 2.3.1.176). Catalysed by acetyl-CoA acyltransferase 1: ACAA1; sterol carrier protein 2: SCP2 (103670702).
Step 5: New starting compound: (6Z,9Z,12Z,15Z,18Z)-Tetracosapentaenoyl-CoA => (2E,6Z,9Z,12Z,15Z,18Z)-Tetracosahexaenoyl-CoA. (6Z,9Z,12Z,15Z,18Z)-Tetracosapentaenoyl-CoA + Oxygen <=> (2E,6Z,9Z,12Z,15Z,18Z)-Tetracosahexaenoyl-CoA + Hydrogen peroxide (R07950, EC 1.3.3.6). Catalysed by acyl-CoA oxidase: ACOX1, ACOX3.
Step 6: (2E,6Z,9Z,12Z,15Z,18Z)-Tetracosahexaenoyl-CoA => (3R,6Z,9Z,12Z,15Z,18Z)-3-Hydroxytetracosapentaenoyl-CoA. (3R,6Z,9Z,12Z,15Z,18Z)-3-Hydroxytetracosapentaenoyl-CoA <=> (2E,6Z,9Z,12Z,15Z,18Z)-Tetracosahexaenoyl-CoA + H2O (R07951, EC 4.2.1.119). Catalysed by (3R)-3-hydroxyacyl-CoA dehydrogenase / 3a,7a,12a-trihydroxy-5b-cholest-24-enoyl-CoA hydratase / enoyl-CoA hydratase 2: HSD17B4.
Step 7: (3R,6Z,9Z,12Z,15Z,18Z)-3-Hydroxytetracosapentaenoyl-CoA => (6Z,9Z,12Z,15Z,18Z)-3-Oxotetracosapentaenoyl-CoA. (3R,6Z,9Z,12Z,15Z,18Z)-3-Hydroxytetracosapentaenoyl-CoA + NAD+ <=> (6Z,9Z,12Z,15Z,18Z)-3-Oxotetracosapentaenoyl-CoA + NADH + H+ (R07952, EC 1.1.1.-). Catalysed by (3R)-3-hydroxyacyl-CoA dehydrogenase / 3a,7a,12a-trihydroxy-5b-cholest-24-enoyl-CoA hydratase / enoyl-CoA hydratase 2: HSD17B4.
Step 8: (6Z,9Z,12Z,15Z,18Z)-3-Oxotetracosapentaenoyl-CoA => (4Z,7Z,10Z,13Z,16Z)-Docosapentaenoyl-CoA. (4Z,7Z,10Z,13Z,16Z)-Docosapentaenoyl-CoA + Acetyl-CoA <=> CoA + (6Z,9Z,12Z,15Z,18Z)-3-Oxotetracosapentaenoyl-CoA (R07953, EC 2.3.1.16, 2.3.1.176). Catalysed by acetyl-CoA acyltransferase 1: ACAA1; sterol carrier protein 2: SCP2.

Fatty acid biosynthesis, initiation (module M00082, complete in this genome)
Step 1: Acetyl-CoA => Malonyl-CoA. ATP + Acetyl-CoA + HCO3- <=> ADP + Orthophosphate + Malonyl-CoA (R00742, EC 6.4.1.2). Catalysed by acetyl-CoA carboxylase / biotin carboxylase 1: ACACA (103667312).
Step 2: Malonyl-CoA => Malonyl-[acyl-carrier protein]. Malonyl-CoA + Acyl-carrier protein <=> CoA + Malonyl-[acyl-carrier protein] (R01626, EC 2.3.1.39, 2.3.1.85). Catalysed by [acyl-carrier-protein] S-malonyltransferase: MCAT (103674048); fatty acid synthase, animal type: FASN.
Step 3: From the substrate of step 1: Acetyl-CoA => Acetyl-[acyl-carrier protein]. Acetyl-CoA + Acyl-carrier protein <=> CoA + Acetyl-[acyl-carrier protein] (R01624, EC 2.3.1.85). Catalysed by fatty acid synthase, animal type: FASN.
Step 4: Acetyl-[acyl-carrier protein] + Malonyl-[acyl-carrier protein] => Acetoacetyl-[acp]. Reaction R04355 (FASN, OXSM), as in step 1 of module M00083.

Further reactions
* Hexadecanoic acid => Palmitoyl-CoA. ATP + Hexadecanoic acid + CoA <=> AMP + Palmitoyl-CoA + Diphosphate (R01280, EC 6.2.1.3). Catalysed by long-chain-fatty-acid---CoA ligase: ACSL5 (103657137), ACSL3 (103662726), ACSL6 (103670507), ACSL4 (103679743), ACSL1 (103681011); long-chain-fatty-acid---CoA ligase: ACSBG1 (103660317), 103681861, ACSBG2 (103681862).
* Hexadecanoyl-[acp] => Hexadecanoic acid. Hexadecanoyl-[acp] + H2O <=> Acyl-carrier protein + Hexadecanoic acid (R01706, EC 2.3.1.85). Catalysed by fatty acid synthase, animal type: FASN.
* Hexadecanoyl-[acp] => 3-Oxostearoyl-[acp]. Hexadecanoyl-[acp] + Malonyl-[acyl-carrier protein] <=> 3-Oxostearoyl-[acp] + Acyl-carrier protein + CO2 (R07762, EC 2.3.1.179, 2.3.1.199). Catalysed by 3-oxoacyl-[acyl-carrier-protein] synthase II: OXSM; elongation of very long chain fatty acids protein 6: ELOVL6 (103661747).
* Palmitoyl-CoA => Hexadecanoic acid. Palmitoyl-CoA + H2O <=> CoA + Hexadecanoic acid (R01274, EC 3.1.2.22). Catalysed by palmitoyl-protein thioesterase: PPT2 (103682279), PPT1 (103682394).
* Palmitoyl-CoA => 3-Oxostearoyl-CoA. Malonyl-CoA + Palmitoyl-CoA <=> 3-Oxostearoyl-CoA + CoA + CO2 (R07758, EC 2.3.1.199). Catalysed by elongation of very long chain fatty acids protein 6: ELOVL6.
* 3-Oxostearoyl-CoA => 3-Hydroxyoctadecanoyl-CoA. 3-Oxostearoyl-CoA + NADPH + H+ <=> 3-Hydroxyoctadecanoyl-CoA + NADP+ (R07759, EC 1.1.1.330). Catalysed by 17beta-estradiol 17-dehydrogenase / very-long-chain 3-oxoacyl-CoA reductase: HSD17B12 (103672348).
* 3-Hydroxyoctadecanoyl-CoA => (2E)-Octadecenoyl-CoA. 3-Hydroxyoctadecanoyl-CoA <=> (2E)-Octadecenoyl-CoA + H2O (R07760, EC 4.2.1.134). Catalysed by very-long-chain (3R)-3-hydroxyacyl-CoA dehydratase: HACD4 (103662151), HACD1 (103664207), HACD2 (103678825), HACD3 (103679073).
* (2E)-Octadecenoyl-CoA => Stearoyl-CoA. (2E)-Octadecenoyl-CoA + NADPH + H+ <=> Stearoyl-CoA + NADP+ (R07761, EC 1.3.1.93). Catalysed by very-long-chain enoyl-CoA reductase: TECR (103682180).
* Links Stearoyl-CoA and Oleoyl-CoA. Stearoyl-CoA + 2 Ferrocytochrome b5 + Oxygen + 2 H+ <=> Oleoyl-CoA + 2 Ferricytochrome b5 + 2 H2O (R02222, EC 1.14.19.1). Catalysed by stearoyl-CoA desaturase (Delta-9 desaturase): SCD5 (103665419), SCD (103677054).
* Linoleoyl-CoA => gamma-Linolenoyl-CoA. Linoleoyl-CoA + 2 Ferrocytochrome b5 + Oxygen + 2 H+ <=> gamma-Linolenoyl-CoA + 2 Ferricytochrome b5 + 2 H2O (R03814, EC 1.14.19.3). Catalysed by acyl-CoA 6-desaturase (Delta-6 desaturase): 103678231.
* (9Z,12Z,15Z)-Octadecatrienoyl-CoA => (6Z,9Z,12Z,15Z)-Octadecatetraenoyl-CoA. (9Z,12Z,15Z)-Octadecatrienoyl-CoA + 2 Ferrocytochrome b5 + Oxygen + 2 H+ <=> (6Z,9Z,12Z,15Z)-Octadecatetraenoyl-CoA + 2 Ferricytochrome b5 + 2 H2O (R07933, EC 1.14.19.3). Catalysed by acyl-CoA 6-desaturase (Delta-6 desaturase): 103678231.
* Oleoyl-CoA => (6Z,9Z)-Octadecadienoyl-CoA. Oleoyl-CoA + 2 Ferrocytochrome b5 + Oxygen + 2 H+ <=> (6Z,9Z)-Octadecadienoyl-CoA + 2 Ferricytochrome b5 + 2 H2O (R12167, EC 1.14.19.3). Catalysed by acyl-CoA 6-desaturase (Delta-6 desaturase): 103678231.
* L-Palmitoylcarnitine => Palmitoyl-CoA. Palmitoyl-CoA + L-Carnitine <=> CoA + L-Palmitoylcarnitine (R01923, EC 2.3.1.21). Catalysed by carnitine O-palmitoyltransferase 1, liver isoform: CPT1A (103679534); carnitine O-palmitoyltransferase 2: CPT2 (103670701); carnitine O-palmitoyltransferase 1, muscle isoform: CPT1B (103673998); carnitine O-palmitoyltransferase 1, brain isoform: CPT1C (103657260).
* (9Z,12Z,15Z,18Z,21Z)-Tetracosapentaenoyl-CoA => (6Z,9Z,12Z,15Z,18Z,21Z)-Tetracosahexaenoyl-CoA. (9Z,12Z,15Z,18Z,21Z)-Tetracosapentaenoyl-CoA + 2 Ferrocytochrome b5 + Oxygen + 2 H+ <=> (6Z,9Z,12Z,15Z,18Z,21Z)-Tetracosahexaenoyl-CoA + 2 Ferricytochrome b5 + 2 H2O (R11110, EC 1.14.19.3). Catalysed by acyl-CoA 6-desaturase (Delta-6 desaturase): 103678231.
* (9Z,12Z,15Z,18Z)-Tetracosatetraenoyl-CoA => (6Z,9Z,12Z,15Z,18Z)-Tetracosapentaenoyl-CoA. (9Z,12Z,15Z,18Z)-Tetracosatetraenoyl-CoA + 2 Ferrocytochrome b5 + Oxygen + 2 H+ <=> (6Z,9Z,12Z,15Z,18Z)-Tetracosapentaenoyl-CoA + 2 Ferricytochrome b5 + 2 H2O (R11111, EC 1.14.19.3). Catalysed by acyl-CoA 6-desaturase (Delta-6 desaturase): 103678231.
* Icosenoyl-CoA => (8Z,11Z)-Icosadienoyl-CoA. Icosenoyl-CoA + 2 Ferrocytochrome b5 + Oxygen + 2 H+ <=> (8Z,11Z)-Icosadienoyl-CoA + 2 Ferricytochrome b5 + 2 H2O (R12168, EC 1.14.19.3). Catalysed by acyl-CoA 6-desaturase (Delta-6 desaturase): 103678231.
* (8Z,11Z)-Icosadienoyl-CoA => (5Z,8Z,11Z)-Icosatrienoyl-CoA. (8Z,11Z)-Icosadienoyl-CoA + 2 Ferrocytochrome b5 + Oxygen + 2 H+ <=> (5Z,8Z,11Z)-Icosatrienoyl-CoA + 2 Ferricytochrome b5 + 2 H2O (R12169, EC 1.14.19.44). Catalysed by acyl-CoA (8-3)-desaturase (Delta-5 desaturase): FADS1 (103678230).
* (11Z,14Z,17Z)-Icosatrienoyl-CoA => (8Z,11Z,14Z,17Z)-Icosatetraenoyl-CoA. (11Z,14Z,17Z)-Icosatrienoyl-CoA + 2 Ferrocytochrome b5 + Oxygen + 2 H+ <=> (8Z,11Z,14Z,17Z)-Icosatetraenoyl-CoA + 2 Ferricytochrome b5 + 2 H2O (R12170, EC 1.14.19.3). Catalysed by acyl-CoA 6-desaturase (Delta-6 desaturase): 103678231.
* (8Z,11Z,14Z,17Z)-Icosatetraenoyl-CoA => (5Z,8Z,11Z,14Z,17Z)-Icosapentaenoyl-CoA. (8Z,11Z,14Z,17Z)-Icosatetraenoyl-CoA + 2 Ferrocytochrome b5 + Oxygen + 2 H+ <=> (5Z,8Z,11Z,14Z,17Z)-Icosapentaenoyl-CoA + 2 Ferricytochrome b5 + 2 H2O (R11060, EC 1.14.19.44). Catalysed by acyl-CoA (8-3)-desaturase (Delta-5 desaturase): FADS1.
* (11Z,14Z)-Icosadienoyl-CoA => 8,11,14-Eicosatrienoyl-CoA. (11Z,14Z)-Icosadienoyl-CoA + 2 Ferrocytochrome b5 + Oxygen + 2 H+ <=> 8,11,14-Eicosatrienoyl-CoA + 2 Ferricytochrome b5 + 2 H2O (R12171, EC 1.14.19.3). Catalysed by acyl-CoA 6-desaturase (Delta-6 desaturase): 103678231.
* 8,11,14-Eicosatrienoyl-CoA => Arachidonyl-CoA. 8,11,14-Eicosatrienoyl-CoA + 2 Ferrocytochrome b5 + Oxygen + 2 H+ <=> Arachidonyl-CoA + 2 Ferricytochrome b5 + 2 H2O (R11059, EC 1.14.19.44). Catalysed by acyl-CoA (8-3)-desaturase (Delta-5 desaturase): FADS1.
* Malonate => Malonyl-CoA. ATP + Malonate + CoA <=> AMP + Diphosphate + Malonyl-CoA (R12300, EC 6.2.1.76, 6.2.1.-). Catalysed by malonyl-CoA/methylmalonyl-CoA synthetase: ACSF3 (103673852).

Other genes on the map
* ELOVL2 (103664917): elongation of very long chain fatty acids protein 2 [K10205; EC 2.3.1.199]
* ELOVL5 (103663993): elongation of very long chain fatty acids protein 5 [K10244; EC 2.3.1.199]
* ELOVL1 (103670810): elongation of very long chain fatty acids protein 1 [K10247; EC 2.3.1.199]
* ELOVL3 (103680399): elongation of very long chain fatty acids protein 3 [K10248; EC 2.3.1.199]
* ELOVL4 (103657419): elongation of very long chain fatty acids protein 4 [K10249; EC 2.3.1.199]
* ELOVL7 (103663654): elongation of very long chain fatty acids protein 7 [K10250; EC 2.3.1.199]
* HSD17B8 (103665501): estradiol 17-beta-dehydrogenase 8 isoform X3 [K13370; EC 1.1.1.62, 1.1.1.239]

Modules complete in this genome
* beta-Oxidation, acyl-CoA synthesis (M00086)
* Fatty acid elongation in endoplasmic reticulum (M00415)
* Fatty acid biosynthesis, initiation (M00082)
* Fatty acid biosynthesis, elongation (M00083)
* Fatty acid elongation in mitochondria (M00085)
* beta-Oxidation (M00087)
* beta-Oxidation, peroxisome, VLCFA (M00861)
* Fatty acid biosynthesis in mitochondria, animals (M00873)
